Glycolysis / Gluconeogenesis in Senegalimassilia anaerobia (metagenomic species pangenome msp_1009)
Subsystem of Gut microbiome atlas model msp_1009, a genome-scale metabolic model of Senegalimassilia anaerobia (metagenomic species pangenome msp_1009). It holds 16 reactions.
The model file names no subsystems; reactions are grouped by the subsystem or pathway that their identifiers have in BiGG, VMH, KEGG or MetaCyc, so a group may be only a fragment of its pathway.

1. 2-Phospho-D-glycerate hydro-lyase (rxn00459), EC 4.2.1.11
   2-Phospho-D-glycerate <=> H2O + Phosphoenolpyruvate  (cytosol)

2. ATP:pyruvate O2-phosphotransferase (rxn00148), EC 2.7.1.40
   ADP + Phosphoenolpyruvate => ATP + Pyruvate  (cytosol)

3. pyruvate:thiamin diphosphate acetaldehydetransferase (rxn00011), EC 1.2.4.1, 2.2.1.6, 4.1.1.1
   Pyruvate + TPP + H+ => CO2 + 2-Hydroxyethyl-ThPP  (cytosol)

4. (S)-Lactate:NAD+ oxidoreductase (rxn00499), EC 1.1.1.27
   NADH + Pyruvate + H+ => NAD + L-Lactate  (cytosol)

5. pyruvate:ferredoxin 2-oxidoreductase (CoA-acetylating) (rxn13974), EC 1.2.7.1
   CoA + Pyruvate + 2 Oxidizedferredoxin => CO2 + Acetyl-CoA + 2 H+ + 2 Reducedferredoxin  (cytosol)

6. Acetaldehyde:NAD+ oxidoreductase (rxn00506), EC 1.2.1.3, 1.2.1.5
   H2O + NAD + Acetaldehyde => NADH + Acetate + 2 H+  (cytosol)

7. Acetate:CoA ligase (AMP-forming) (rxn00175), EC 6.2.1.1
   ATP + CoA + Acetate + H+ => PPi + AMP + Acetyl-CoA  (cytosol)

8. alpha-D-Glucose 1-phosphate 1,6-phosphomutase (rxn00704), EC 5.4.2.2, 5.4.2.5
   Glucose-1-phosphate <=> D-glucose-6-phosphate  (cytosol)

9. alpha-D-Glucose 6-phosphate ketol-isomerase (rxn01977), EC 5.1.3.15, 5.3.1.9
   D-glucose-6-phosphate <=> beta-D-Glucose 6-phosphate  (cytosol)

10. beta-D-Glucose 6-phosphate ketol-isomerase (rxn02380), EC 5.3.1.9
   beta-D-Glucose 6-phosphate <=> D-fructose-6-phosphate  (cytosol)

11. D-Glyceraldehyde-3-phosphate ketol-isomerase (rxn00747), EC 5.3.1.1
   Glyceraldehyde3-phosphate <=> Glycerone-phosphate  (cytosol)

12. D-Glyceraldehyde-3-phosphate:NAD+ oxidoreductase(phosphorylating) (rxn00781), EC 1.2.1.12, 1.2.1.13, 1.2.1.59
   NAD + Phosphate + Glyceraldehyde3-phosphate <=> NADH + 1,3-Bisphospho-D-glycerate  (cytosol)

13. ATP:3-phospho-D-glycerate 1-phosphotransferase (rxn01100), EC 2.7.2.3
   ADP + 1,3-Bisphospho-D-glycerate => ATP + H+ + 3-Phosphoglycerate  (cytosol)

14. 2-Phospho-D-glycerate 2,3-phosphomutase (rxn01106), EC 5.4.2.1, 5.4.2.4
   2-Phospho-D-glycerate <=> 3-Phosphoglycerate  (cytosol)

15. alpha-D-Glucose 1-epimerase (rxn01171), EC 5.1.3.3
   D-Glucose <=> beta-D-Glucose  (cytosol)

16. ATP:D-glucose 6-phosphotransferase (rxn01169), EC 2.7.1.1, 2.7.1.2
   ATP + beta-D-Glucose => ADP + beta-D-Glucose 6-phosphate  (cytosol)